A KEGG organism pathway
Organism: Rhizobium leguminosarum bv. trifolii WSM2304 (Prokaryotes > Bacteria > Alphaproteobacteria > Rhizobium)
Derived from the reference map by orthology, which does not show that the pathway is active here.
Only part of this genome's gene assignments is listed here.

Genes
- Rleg2_2396: DNA polymerase LigD, ligase domain protein [K01971; EC 6.5.1.1]
- Rleg2_5705: DNA ligase D [K01971; EC 6.5.1.1]
- Rleg2_5730: DNA polymerase LigD, ligase domain protein [K01971; EC 6.5.1.1]
- Rleg2_5875: DNA polymerase LigD, polymerase domain protein [K01971; EC 6.5.1.1]
- Rleg2_5142: Ku protein [K10979]

The pathway described above: Non-homologous end-joining - Rhizobium leguminosarum bv. trifolii WSM2304
KEGG pathway rlt03450
Class: Genetic Information Processing > Replication and repair

Nonhomologous end joining (NHEJ) eliminates DNA double-strand breaks (DSBs) by direct ligation. NHEJ involves binding of the KU heterodimer to double-stranded DNA ends, recruitment of DNA-PKcs (MRX complex in yeast), processing of ends, and recruitment of the DNA ligase IV (LIG4)-XRCC4 complex, which brings about ligation. A recent study shows that bacteria accomplish NHEJ using just two proteins (Ku and DNA ligase), whereas eukaryotes require many factors. NHEJ repairs DSBs at all stages of the cell cycle, bringing about the ligation of two DNA DSBs without the need for sequence homology, and so is error-prone.
